Pyruvate metabolism in Allorhizobium ampelinum S4
Subsystem of KBase model GCF_000016285.1, a genome-scale metabolic model of Allorhizobium ampelinum S4. It holds 9 reactions and 17 genes.
The model file names no subsystems; reactions are grouped by the subsystem or pathway that their identifiers have in BiGG, VMH, KEGG or MetaCyc, so a group may be only a fragment of its pathway.

1. (S)-lactaldehyde:NAD+ oxidoreductase, EC 1.2.1.-, 1.2.1.21, 1.2.1.22
   H2O + NAD + L-Lactaldehyde ⇌ NADH + 2 H+ + L-Lactate  (cytosol)
   Genes: AVI_RS20420 or AVI_RS22795

2. (S)-Lactate:ferricytochrome-c 2-oxidoreductase, EC 1.1.2.3
   2 Cytochrome c3+ + L-Lactate ⇌ Pyruvate + 2 H+ + 2 Cytochrome c2+  (cytosol)
   Genes: AVI_RS20580 and AVI_RS26045 and AVI_RS16225 and AVI_RS19255

3. ATP:pyruvate,water phosphotransferase, EC 2.7.9.2
   H2O + ATP + Pyruvate → Phosphate + AMP + Phosphoenolpyruvate + 3 H+  (cytosol)
   Genes: AVI_RS26130 and AVI_RS26135

4. ATP:pyruvate,phosphate phosphotransferase, EC 2.7.9.1
   ATP + Phosphate + Pyruvate ⇌ PPi + AMP + Phosphoenolpyruvate + 2 H+  (cytosol)
   Genes: AVI_RS04395

5. (R)-S-Lactoylglutathione hydrolase, EC 3.1.2.6
   H2O + (R)-S-Lactoylglutathione → GSH + H+ + D-Lactate  (cytosol)
   Genes: AVI_RS21895 and AVI_RS19365 and AVI_RS15955

6. (R)-S-Lactoylglutathione methylglyoxal-lyase (isomerizing), EC 4.4.1.5
   (R)-S-Lactoylglutathione ⇌ GSH + 2-Oxopropanal  (cytosol)
   Genes: AVI_RS03580 and AVI_RS08925

7. acetyl-CoA:glyoxylate C-acetyltransferase (thioester-hydrolysing, carboxymethyl-forming), EC 2.3.3.9, 4.1.3.2
   H2O + Acetyl-CoA + Glyoxalate → CoA + H+ + L-Malate  (cytosol)
   Genes: AVI_RS00255

8. (S)-Malate:(acceptor) oxidoreductase, EC 1.1.5.4
   FAD + H+ + L-Malate ⇌ Oxaloacetate + FADH2  (cytosol)
   Genes: AVI_RS03395

9. (S)-malate:NAD+ oxidoreductase (decarboxylating), EC 1.1.1.38, 1.1.1.39
   NAD + L-Malate → NADH + CO2 + Pyruvate  (cytosol)
   Genes: AVI_RS07390

Genes: AVI_RS03395, AVI_RS26130, AVI_RS26135, AVI_RS20580, AVI_RS26045, AVI_RS16225, AVI_RS19255, AVI_RS20420, AVI_RS22795, AVI_RS04395, AVI_RS07390, AVI_RS21895, AVI_RS19365, AVI_RS15955, AVI_RS00255, AVI_RS03580, AVI_RS08925